Cardiolipin Biosynthesis CL(14:1(9Z)/14:1(11Z)/15:0/27:1(9Z)) (PW010388)

Organism: Saccharomyces cerevisiae S288C
Source: YMDB

Proteins:
Probable 1-acyl-sn-glycerol-3-phosphate acyltransferase (SLC1, YDL052C, P33333); Glycerol-3-phosphate O-acyltransferase 1 (GPT1, YBL011W, P32784); Glycerol-3-phosphate O-acyltransferase 2 (GPT2, YKR067W, P36148); Lysophospholipid acyltransferase (ALE1, YOR175C, Q08548); CDP-diacylglycerol--glycerol-3-phosphate 3-phosphatidyltransferase (PGS1, YCL004W, P25578); Phosphatidate cytidylyltransferase (CDS1, YBR029C, P38221); Cardiolipin synthase (CRD1, YDL142C, Q07560); Lipase 5 (TGL5, YOR081C, Q12043); Lipase 4 (TGL4, YKR089C, P36165); Phosphatidylglycerophosphatase GEP4, mitochondrial (GEP4, YHR100C, P38812); Taz1p (N1NWI7); Cld1p (N1P9W4); Mitochondrial distribution and morphology protein 35 (MDM35, YKL053C-A, O60200); Mitochondrial distribution and morphology protein 10 (MDM10, YAL010C, P18409); Maintenance of mitochondrial morphology protein 1 (MMM1, YLL006W, P41800); Mitochondrial distribution and morphology protein 34 (MDM34, YGL219C, P53083); Phosphatidate cytidylyltransferase, mitochondrial (TAM41, YGR046W, P53230); Protein UPS1, mitochondrial (UPS1, YLR193C, Q05776); Lysophosphatidic acid:oleoyl-CoA acyltransferase 1 (LOA1, YPR139C, Q06508); Mitochondrial distribution and morphology protein 12 (MDM12, YOL009C, Q92328)

Metabolites:
Coenzyme A; Glycerol 3-phosphate; Pyrophosphate; LPA(16:0/0:0); Cytidine triphosphate; Palmityl-CoA; Dihydroxyacetone phosphate; Cytidine monophosphate; NADPH; NADP; hexadec-2-enoyl-CoA; palmitoyl-CoA; hydron; water; phosphate; PA(16:0/16:1(9Z)); CL(14:1(9Z)/14:1(11Z)/15:0/27:1(9Z)); 1-MLCL(0:0/16:0/16:0/16:0); 2-MLCL(16:0/16:0/16:0/0:0); CDP-DG(14:1(9Z)/14:1(11Z)); CDP-DG(15:0/27:1(9Z)); PA(14:1(9Z)/14:1(11Z)); PGP(16:0/16:0); PG(16:0/16:0); Glycerone phosphate

Reactions of these enzymes among the pathway's metabolites:
1. PA(14:1(9Z)/14:1(11Z)) + Hydrogen Ion + Cytidine triphosphate => Pyrophosphate + CDP-DG(14:1(9Z)/14:1(11Z)); enzyme: Phosphatidate cytidylyltransferase (CDS1), Phosphatidate cytidylyltransferase, mitochondrial (TAM41)
2. CDP-DG(14:1(9Z)/14:1(11Z)) + Glycerol 3-phosphate => PGP(16:0/16:0) + Hydrogen Ion + Cytidine monophosphate; enzyme: CDP-diacylglycerol--glycerol-3-phosphate 3-phosphatidyltransferase (PGS1)
3. PGP(16:0/16:0) + water => phosphate + PG(16:0/16:0); enzyme: Phosphatidylglycerophosphatase GEP4, mitochondrial (GEP4)
4. PG(16:0/16:0) + CDP-DG(15:0/27:1(9Z)) => Cytidine monophosphate + Hydrogen Ion + CL(14:1(9Z)/14:1(11Z)/15:0/27:1(9Z)); enzyme: Cardiolipin synthase (CRD1)
5. CL(14:1(9Z)/14:1(11Z)/15:0/27:1(9Z)) => 1-MLCL(0:0/16:0/16:0/16:0); enzyme: Cld1p (N1P9W4)
6. 2-MLCL(16:0/16:0/16:0/0:0) => CL(14:1(9Z)/14:1(11Z)/15:0/27:1(9Z)); enzyme: Taz1p (N1NWI7)